One subsystem of Generated by homology with MetaCyc database (JunGeng/Microbiota-D3), a genome-scale metabolic model of Dorea formicigenerans ATCC 27755: 3 reactions and 2 genes.

1. deoxyguanosine phosphorylase, EC 2.4.2.1
   2'-deoxyguanosine + phosphate ⇌ 2-deoxy-alpha-D-ribose 1-phosphate + guanine  (system)
   Genes: deoD [WP_005331146.1]
   Rhea 27741; KEGG R01969

2. deoxyinosine phosphorylase, EC 2.4.2.1
   2'-deoxyinosine + phosphate ⇌ 2-deoxy-alpha-D-ribose 1-phosphate + hypoxanthine  (system)
   Genes: deoD [WP_005331146.1]
   Rhea 27753; KEGG R02748

3. deoxyadenosine deaminase, EC 3.5.4.4
   2'-deoxyadenosine + H+ + H2O → ammonium + 2'-deoxyinosine  (system)
   Genes: add [WP_005335574.1]
   Rhea 28190; KEGG R02556

Subsystem: purine deoxyribonucleosides degradation II